A KEGG organism pathway
Organism: Diaphorobacter sp. JS3050 (Prokaryotes > Bacteria > Betaproteobacteria > Diaphorobacter)
Derived from the reference map by orthology, which does not show that the pathway is active here.
Only part of this genome's gene assignments is listed here.

Reactions
  1,2-Dichloroethane => 2-Chloroethanol. 1,2-Dichloroethane + H2O <=> 2-Chloroethanol + Hydrochloric acid (R05284, EC 3.8.1.5). Catalysed by haloalkane dehalogenase: tadA (HND92_08700).
  trans-1,3-Dichloropropene => trans-3-Chloro-2-propene-1-ol. trans-1,3-Dichloropropene + H2O <=> trans-3-Chloro-2-propene-1-ol + Hydrochloric acid (R05367, EC 3.8.1.5). Catalysed by haloalkane dehalogenase: tadA.
  trans-3-Chloro-2-propene-1-ol => trans-3-Chloroallyl aldehyde. trans-3-Chloro-2-propene-1-ol + NAD+ <=> trans-3-Chloroallyl aldehyde + NADH + H+ (R05233, EC 1.1.1.1). Catalysed by S-(hydroxymethyl)glutathione dehydrogenase / alcohol dehydrogenase: HND92_12510; alcohol dehydrogenase, propanol-preferring: adhP (HND92_10805).
  cis-1,3-Dichloropropene => cis-3-Chloro-2-propene-1-ol. cis-1,3-Dichloropropene + H2O <=> cis-3-Chloro-2-propene-1-ol + Hydrochloric acid (R05368, EC 3.8.1.5). Catalysed by haloalkane dehalogenase: tadA.
  cis-3-Chloro-2-propene-1-ol => cis-3-Chloroallyl aldehyde. cis-3-Chloro-2-propene-1-ol + NAD+ <=> cis-3-Chloroallyl aldehyde + NADH + H+ (R05234, EC 1.1.1.1). Catalysed by S-(hydroxymethyl)glutathione dehydrogenase / alcohol dehydrogenase: HND92_12510; alcohol dehydrogenase, propanol-preferring: adhP.

This pathway is Chloroalkane and chloroalkene degradation - Diaphorobacter sp. JS3050.
KEGG pathway dij00625
Class: Metabolism > Xenobiotics biodegradation and metabolism
